# Cardiolipin Biosynthesis CL(8:0/a-15:0/a-17:0/i-19:0) (SMP0359290)

Organism: Homo sapiens
Category: Metabolite Pathway / Metabolic

## Reactions among these elements
1. Dihydroxyacetone phosphate + NADH => Glycerol 3-phosphate + NAD; enzyme: Glycerol-3-phosphate dehydrogenase [NAD(+)], cytoplasmic (GPD1)
2. Octanoyl-CoA + Glycerol 3-phosphate => Coenzyme A + LysoPA(8:0/0:0); enzyme: Glycerol-3-phosphate acyltransferase (GPAM)
3. LysoPA(8:0/0:0) + Anteisopentadecanoyl-CoA => Coenzyme A + PA(8:0/a-15:0); enzyme: 1-Acyl-sn-glycerol-3-phosphate acyltransferase epsilon

## Proteins
Glycerol-3-phosphate dehydrogenase [NAD(+)], cytoplasmic (GPD1, P21695); 1-Acyl-sn-glycerol-3-phosphate acyltransferase epsilon (AGPAT5, Q9NUQ2); Phosphatidate cytidylyltransferase 2 (CDS2, O95674); CDP-diacylglycerol--glycerol-3-phosphate 3-phosphatidyltransferase, mitochondrial (PGS1, Q32NB8); Phosphatidylglycerophosphatase and protein-tyrosine phosphatase 1 (PTPMT1, Q8WUK0); Cardiolipin synthase (CRLS1, Q9UJA2); Glycerol-3-phosphate acyltransferase

## Genes in the diagram
GPAM

## Metabolites
Anteisopentadecanoyl-CoA; CDP-DG(a-17:0/i-19:0); Coenzyme A; Cytidine monophosphate; Cytidine triphosphate; Dihydroxyacetone phosphate; Glycerol 3-phosphate; Hydrogen Ion; LysoPA(8:0/0:0); NAD; NADH; Octanoyl-CoA; PA(8:0/a-15:0); PG(16:0/16:0); Phosphate; Pyrophosphate; Water

## Description
Cardiolipin (CL) is an important component of the inner mitochondrial membrane where it constitutes about 20% of the total lipid composition. It is essential for the optimal function of numerous enzymes that are involved in mitochondrial energy metabolism (Wikipedia). Cardiolipin biosynthesis occurs mainly in the mitochondria, but there also exists an alternative synthesis route for CDP-diacylglycerol that takes place in the endoplasmic reticulum. This second route may supplement this pathway. All membrane-localized enzymes are coloured dark green in the image. First, dihydroxyacetone phosphate (or glycerone phosphate) from glycolysis is used by the cytosolic enzyme glycerol-3-phosphate dehydrogenase [NAD(+)] to synthesize sn-glycerol 3-phosphate. Second, the mitochondrial outer membrane enzyme glycerol-3-phosphate acyltransferase esterifies an acyl-group to the sn-1 position of sn-glycerol 3-phosphate to form 1-acyl-sn-glycerol 3-phosphate (lysophosphatidic acid or LPA). Third, the enzyme 1-acyl-sn-glycerol-3-phosphate acyltransferase converts LPA into phosphatidic acid (PA or 1,2-diacyl-sn-glycerol 3-phosphate) by esterifying an acyl-group to the sn-2 position of the glycerol backbone. PA is then transferred to the inner mitochondrial membrane to continue cardiolipin synthesis. Fourth, magnesium-dependent phosphatidate cytidylyltransferase catalyzes the conversion of PA into CDP-diacylglycerol. Fifth, CDP-diacylglycerol--glycerol-3-phosphate 3-phosphatidyltransferase synthesizes phosphatidylglycerophosphate (PGP). Sixth, phosphatidylglycerophosphatase and protein-tyrosine phosphatase dephosphorylates PGP to form phosphatidylglycerol (PG). Last, cardiolipin synthase catalyzes the synthesis of cardiolipin by transferring a phosphatidyl group from a second CDP-diacylglycerol to PG. It requires a divalent metal cation cofactor.

## References
PMID 16678169, PMID 21173190, PMID 22409430, PMID 16460752, PMID 24549054, PMID 7772607, PMID 14702039, PMID 17974005